Terpenoid backbone biosynthesis in Comamonas testosteroni KF 1
Subsystem of AGORA2 Comamonas testosteroni KF 1, a genome-scale metabolic model of Comamonas testosteroni KF 1, version 2.01. It holds 18 reactions and 11 genes.

1. 1-deoxy-D-xylulose 5-phosphate synthase (DXPS), EC 4.1.3.37
   Glyceraldehyde 3-phosphate + proton + Pyruvate => Carbon dioxide + 1-deoxy-D-xylulose 5-phosphate  (cytosol)
   Genes: CTESDRAFT_RS05450

2. 1-deoxy-D-xylulose reductoisomerase, reversible (DXPRIr), EC 1.1.1.267
   1-deoxy-D-xylulose 5-phosphate + proton + Nicotinamide adenine dinucleotide phosphate - reduced <=> 2-C-methyl-D-erythritol 4-phosphate + Nicotinamide adenine dinucleotide phosphate  (cytosol)
   Genes: CTESDRAFT_RS07125

3. 2-C-methyl-D-erythritol 4-phosphate cytidylyltransferase (MEPCT), EC 2.7.7.60
   2-C-methyl-D-erythritol 4-phosphate + CTP + proton => 4-(cytidine 5-diphospho)-2-C-methyl-D-erythritol + Diphosphate  (cytosol)
   Genes: CTESDRAFT_RS13930

4. 4-(cytidine 5-diphospho)-2-C-methyl-D-erythritol kinase (CDPMEK), EC 2.7.1.148
   4-(cytidine 5-diphospho)-2-C-methyl-D-erythritol + ATP => 2-phospho-4-(cytidine 5-diphospho)-2-C-methyl-D-erythritol + ADP + proton  (cytosol)
   Genes: CTESDRAFT_RS21235

5. 2-C-methyl-D-erythritol 2,4-cyclodiphosphate synthase (MECDPS), EC 4.6.1.12
   2-phospho-4-(cytidine 5-diphospho)-2-C-methyl-D-erythritol => 2-C-methyl-D-erythritol 2,4-cyclodiphosphate + CMP  (cytosol)
   Genes: CTESDRAFT_RS13925

6. 2C-methyl-D-erythritol 2,4 cyclodiphosphate dehydratase (MECDPDH2), EC 1.17.7.1
   2-C-methyl-D-erythritol 2,4-cyclodiphosphate + Nicotinamide adenine dinucleotide - reduced => 1-hydroxy-2-methyl-2-(E)-butenyl 4-diphosphate + Water + Nicotinamide adenine dinucleotide  (cytosol)
   Genes: CTESDRAFT_RS06815

7. 1-hydroxy-2-methyl-2-(E)-butenyl 4-diphosphate reductase (dmpp) (DMPPS), EC 1.17.1.2
   1-hydroxy-2-methyl-2-(E)-butenyl 4-diphosphate + proton + Nicotinamide adenine dinucleotide - reduced => Dimethylallyl diphosphate + Water + Nicotinamide adenine dinucleotide  (cytosol)
   Genes: CTESDRAFT_RS03870

8. 4-hydroxy-3-methylbut-2-enyl diphosphate reductase (NADP), reversible (DMPPS2r), EC 1.17.1.2
   1-hydroxy-2-methyl-2-(E)-butenyl 4-diphosphate + proton + Nicotinamide adenine dinucleotide phosphate - reduced <=> Dimethylallyl diphosphate + Water + Nicotinamide adenine dinucleotide phosphate  (cytosol)
   Genes: CTESDRAFT_RS03870

9. 1-hydroxy-2-methyl-2-(E)-butenyl 4-diphosphate reductase (ipdp) (IPDPS), EC 1.17.1.2
   1-hydroxy-2-methyl-2-(E)-butenyl 4-diphosphate + proton + Nicotinamide adenine dinucleotide - reduced => Water + Isopentenyl diphosphate + Nicotinamide adenine dinucleotide  (cytosol)
   Genes: CTESDRAFT_RS03870

10. geranylgeranyltranstransferase (GGTT), EC 2.5.1.81
   2-trans,6-trans,10-trans-geranylgeranyl diphosphate(3-) + Isopentenyl diphosphate => all-trans-Pentaprenyl diphosphate + Diphosphate  (cytosol)
   Genes: CTESDRAFT_RS21510

11. trans-pentaprenyltranstransferase (PPTT), EC 2.5.1.90
   Isopentenyl diphosphate + all-trans-Pentaprenyl diphosphate => all-trans-Hexaprenyl diphosphate + Diphosphate  (cytosol)
   Genes: CTESDRAFT_RS21510

12. trans-hexaprenyltranstransferase (HEXTT), EC 2.5.1.30
   all-trans-Hexaprenyl diphosphate + Isopentenyl diphosphate => all-trans-Heptaprenyl diphosphate + Diphosphate  (cytosol)
   Genes: CTESDRAFT_RS21510

13. all-trans-Heptaprenyltransferase (HETT), EC 2.5.1.90
   all-trans-Heptaprenyl diphosphate + Isopentenyl diphosphate => all-trans-Octaprenyl diphosphate + Diphosphate  (cytosol)
   Genes: CTESDRAFT_RS21510

14. isopentenyl-diphosphateNAD(P)+ oxidoreductase (IPDPS2), EC 1.17.1.2
   1-hydroxy-2-methyl-2-(E)-butenyl 4-diphosphate + proton + Nicotinamide adenine dinucleotide phosphate - reduced => Water + Isopentenyl diphosphate + Nicotinamide adenine dinucleotide phosphate  (cytosol)
   Genes: CTESDRAFT_RS03870

15. geranylgeranyltransferase (GGT), EC 2.5.1.32
   2 2-trans,6-trans,10-trans-geranylgeranyl diphosphate(3-) <=> Prephytoene diphosphate + Diphosphate  (cytosol)
   Genes: CTESDRAFT_RS18730 or CTESDRAFT_RS18725

16. geranylgeranyltransferase (PPHTDK), EC 2.5.1.32
   Prephytoene diphosphate <=> Phytoene + Diphosphate  (cytosol)
   Genes: CTESDRAFT_RS18730 or CTESDRAFT_RS18725

17. geranylgeranyltransferase (PPHTDT), EC 2.5.1.32
   Prephytoene diphosphate <=> 15-cis-Phytoene + Diphosphate  (cytosol)
   Genes: CTESDRAFT_RS18725 or CTESDRAFT_RS18730

18. solanesyl-diphosphate:4-hydroxybenzoate nonaprenyltransferase (SDPNPT)
   4-hydroxybenzoate + all-trans-Nonaprenyl diphosphate; solanesyl diphosphate <=> Nonaprenyl-4-hydroxybenzoate + Diphosphate  (cytosol)
   Genes: CTESDRAFT_RS00700